target_model_Cluster03_t1pks_t3pks_nrps (kaist-sbml/gem): Methionine Metabolism
Organism: an organism or community that the file does not name
17 reactions and 22 genes.

1. O-acetylhomoserine (thiol)-lyase (AHSERL2r)
   Hydrogen sulfide + O-Acetyl-L-homoserine ⇌ H+ + Acetate + L-Homocysteine  (cytoplasm)
   Genes: SVEN_RS04200 or SVEN_RS30750 or SVEN_RS17680 or SVEN_RS20195 or SVEN_RS22905

2. cystathionine gamma-synthase (METB1r)
   O-Acetyl-L-homoserine + L-Cysteine ⇌ H+ + L-Cystathionine + Acetate  (cytoplasm)
   Genes: SVEN_RS04200 or SVEN_RS30750 or SVEN_RS17680 or SVEN_RS20195 or SVEN_RS22905

3. cystathionine b-lyase (CYSTL), EC 4.4.1.8
   L-Cystathionine + H2O → L-Homocysteine + Pyruvate + Ammonium  (cytoplasm)
   Genes: SVEN_RS16875

4. adenosylhomocysteinase (AHC)
   S-Adenosyl-L-homocysteine + H2O ⇌ Adenosine + L-Homocysteine  (cytoplasm)
   Genes: SVEN_RS13660 or SVEN_RS20255

5. homocysteine S-methyltransferase (HCYSMT), EC 2.1.1, 2.1.1.10
   S-Adenosyl-L-methionine + L-Homocysteine → S-Adenosyl-L-homocysteine + H+ + L-Methionine  (cytoplasm)
   Genes: SVEN_RS28700

6. methionine adenosyltransferase (METAT), EC 2.5.1.6
   ATP + L-Methionine + H2O → S-Adenosyl-L-methionine + Phosphate + Diphosphate  (cytoplasm)
   Genes: SVEN_RS20235 or SVEN_RS05230 or SVEN_RS17295

7. methionine synthase (METS), EC 2.1.1.13
   5-Methyltetrahydrofolate + L-Homocysteine → L-Methionine + 5,6,7,8-Tetrahydrofolate + H+  (cytoplasm)
   Genes: SVEN_RS20245 or SVEN_RS06110

8. 5-methyltetrahydropteroyltriglutamate-homocysteine S-methyltransferase (MHPGLUT), EC 2.1.1.14
   5-Methyltetrahydropteroyltri-L-glutamate + L-Homocysteine → L-Methionine + Tetrahydropteroyltri-L-glutamate  (cytoplasm)
   Genes: SVEN_RS27690

9. homoserine O-succinyltransferase (HSST), EC 2.3.1.46
   L-Homoserine + Succinyl-CoA → CoA + O-Succinyl-L-homoserine  (cytoplasm)

10. O-succinylhomoserine lyase (L-cysteine) (SHSL1), EC 2.5.1.48
   O-Succinyl-L-homoserine + L-Cysteine → L-Cystathionine + Succinate + H+  (cytoplasm)
   Genes: SVEN_RS04200 or SVEN_RS30750 or SVEN_RS17680 or SVEN_RS20195 or SVEN_RS22905

11. O-succinylhomoserine lyase (H2S) (SHSL2), EC 2.5.1.-, 2.5.1.48
   O-Succinyl-L-homoserine + Hydrogen sulfide → L-Homocysteine + Succinate + H+  (cytoplasm)
   Genes: SVEN_RS04200 or SVEN_RS30750 or SVEN_RS17680 or SVEN_RS20195 or SVEN_RS22905

12. O-succinylhomoserine lyase (elimination) (SHSL4)
   O-Succinyl-L-homoserine + H2O → Ammonium + H+ + Succinate + 2-Oxobutanoate  (cytoplasm)
   Genes: SVEN_RS04200 or SVEN_RS30750 or SVEN_RS17680 or SVEN_RS20195 or SVEN_RS22905

13. L-methionine-S-oxide reductase (METSOXR1), EC 1.8.4.13, 1.8.4.14
   L-Methionine Sulfoxide + Reduced thioredoxin → H2O + Oxidized thioredoxin + L-Methionine  (cytoplasm)
   Genes: (SVEN_RS34085 and SCO4956) or SVEN_RS25260 or SVEN_RS18115 or SVEN_RS25260 or SVEN_RS18115

14. L-methionine-R-sulfoxide reductase (METSOXR2), EC 1.8.4.14
   L-methionine-R-sulfoxide + Reduced thioredoxin → H2O + Oxidized thioredoxin + L-Methionine  (cytoplasm)
   Genes: (SVEN_RS34085 and SVEN_RS29140) or SVEN_RS25260 or SVEN_RS18115 or SVEN_RS25260 or SVEN_RS18115

15. spermidine synthase (SPMS), EC 2.5.1.16
   Putrescine + S-Adenosylmethioninamine → Spermidine + H+ + 5-Methylthioadenosine  (cytoplasm)
   Genes: SVEN_RS16900

16. 5'-methylthioadenosine phosphorylase (MTAP), EC 2.4.2.28
   Phosphate + 5-Methylthioadenosine → 5-Methylthio-5-deoxy-D-ribose 1-phosphate + Adenine  (cytoplasm)
   Genes: SVEN_RS15000

17. spermine synthase (SPRMS), EC 2.5.1.16, 2.5.1.22
   Spermidine + S-Adenosylmethioninamine → 5-Methylthioadenosine + H+ + Spermine  (cytoplasm)
   Genes: SVEN_RS16900

Genes: SVEN_RS13660, SVEN_RS20255, SVEN_RS04200, SVEN_RS30750, SVEN_RS17680, SVEN_RS20195, SVEN_RS22905, SVEN_RS16875, SVEN_RS28700, SVEN_RS20235, SVEN_RS05230, SVEN_RS17295, SVEN_RS20245, SVEN_RS06110, SVEN_RS34085, SCO4956, SVEN_RS25260, SVEN_RS18115, SVEN_RS29140, SVEN_RS27690, SVEN_RS15000, SVEN_RS16900